A KEGG organism pathway
Organism: Variovorax sp. PAMC26660 (Prokaryotes > Bacteria > Betaproteobacteria > Variovorax)
Derived from the reference map by orthology, which does not show that the pathway is active here.
Only part of this genome's gene assignments is listed here.

Genes
ppk1 (H7F35_27265): polyphosphate kinase [K00937; EC 2.7.4.1]
pnp (H7F35_00095): polyribonucleotide nucleotidyltransferase [K00962; EC 2.7.7.8]
pcnB (H7F35_20435): poly(A) polymerase [K00970; EC 2.7.7.19]
eno (H7F35_23775): phosphopyruvate hydratase [K01689; EC 4.2.1.11]
rho (H7F35_27335): transcription termination factor Rho [K03628]
recQ (H7F35_12910): ATP-dependent DNA helicase RecQ [K03654; EC 5.6.2.4]
hfq (H7F35_26825): host factor-I protein [K03666]
dnaK (H7F35_22590): molecular chaperone DnaK [K04043]
groL (H7F35_18080): chaperonin GroEL [K04077; EC 5.6.1.7]
rnr (H7F35_32610): ribonuclease R [K12573; EC 3.1.13.1]
ppk2 (H7F35_03680): polyphosphate kinase [K22468; EC 2.7.4.34]

This pathway is RNA degradation - Variovorax sp. PAMC26660.
KEGG pathway vaz03018
Class: Genetic Information Processing > Folding, sorting and degradation
